One subsystem of NT5045 (franciscozorrilla/melanie_screen_GEMs), a genome-scale metabolic model of an organism or community that the file does not name: 205 reactions and 10 genes (part 2 of 2).
The model file names no subsystems; reactions are grouped by the subsystem or pathway that their identifiers have in BiGG, VMH, KEGG or MetaCyc, so a group may be only a fragment of its pathway.

reaction | equation | compartment | EC | gene rule | PMID
2-acyl-glycerophospho-glycerol acyltransferase (n-C18:1) | 2-Acyl-sn-glycero-3-phosphoglycerol (n-C18:1) + ATP + Octadecenoate (n-C18:1) => AMP + Phosphatidylglycerol (dioctadec-11-enoyl, n-C18:1) + Diphosphate | cytosol | - | - | -
Lysophospholipase L2 (2-acylglycerophosphoethanolamine, n-C12:0) | 2-Acyl-sn-glycero-3-phosphoethanolamine (n-C12:0) + H2O => Dodecanoate (n-C12:0) + Sn-Glycero-3-phosphoethanolamine + H+ | cytosol | - | - | -
Glycerophosphodiester phosphodiesterase (Glycerophosphoethanolamine) | Sn-Glycero-3-phosphoethanolamine + H2O => Ethanolamine + Glycerol 3-phosphate + H+ | cytosol | 3.1.4.46 | - | -
Lysophospholipase L2 (2-acylglycerophosphoethanolamine, n-C14:0) | 2-Acyl-sn-glycero-3-phosphoethanolamine (n-C14:0) + H2O => Sn-Glycero-3-phosphoethanolamine + H+ + Tetradecanoate (n-C14:0) | cytosol | - | - | -
Lysophospholipase L2 (2-acylglycerophosphoethanolamine, n-C16:0) | 2-Acyl-sn-glycero-3-phosphoethanolamine (n-C16:0) + H2O => Sn-Glycero-3-phosphoethanolamine + H+ + Hexadecanoate (n-C16:0) | cytosol | 3.1.1.5 | - | -
Lysophospholipase L2 (2-acylglycerophosphoethanolamine, n-C18:0) | 2-Acyl-sn-glycero-3-phosphoethanolamine (n-C18:0) + H2O => Sn-Glycero-3-phosphoethanolamine + H+ + Octadecanoate (n-C18:0) | cytosol | 3.1.1.5 | - | -
Lysophospholipase L2 (2-acylglycerophosphoglycerol, n-C14:0) | 2-Acyl-sn-glycero-3-phosphoglycerol (n-C14:0) + H2O => Glycerophosphoglycerol + H+ + Tetradecanoate (n-C14:0) | cytosol | - | - | -
Glycerophosphodiester phosphodiesterase (Glycerophosphoglycerol) | Glycerophosphoglycerol + H2O => Glycerol + Glycerol 3-phosphate + H+ | cytosol | 3.1.4.46 | - | -
Lysophospholipase L2 (2-acylglycerophosphoglycerol, n-C14:1) | 2-Acyl-sn-glycero-3-phosphoglycerol (n-C14:1) + H2O => Glycerophosphoglycerol + H+ + Tetradecenoate (n-C14:1) | cytosol | - | - | -
Lysophospholipase L2 (2-acylglycerophosphoglycerol, n-C16:0) | 2-Acyl-sn-glycero-3-phosphoglycerol (n-C16:0) + H2O => Glycerophosphoglycerol + H+ + Hexadecanoate (n-C16:0) | cytosol | - | - | -
Lysophospholipase L2 (2-acylglycerophosphoglycerol, n-C16:1) | 2-Acyl-sn-glycero-3-phosphoglycerol (n-C16:1) + H2O => Glycerophosphoglycerol + H+ + Hexadecenoate (n-C16:1) | cytosol | - | - | -
Lysophospholipase L2 (2-acylglycerophosphoglycerol, n-C18:0) | 2-Acyl-sn-glycero-3-phosphoglycerol (n-C18:0) + H2O => Glycerophosphoglycerol + H+ + Octadecanoate (n-C18:0) | cytosol | - | - | -
Lysophospholipase L2 (2-acylglycerophosphoglycerol, n-C18:1) | 2-Acyl-sn-glycero-3-phosphoglycerol (n-C18:1) + H2O => Glycerophosphoglycerol + H+ + Octadecenoate (n-C18:1) | cytosol | - | - | -
Phosphatidylglycerol phosphate phosphatase (periplasm, n-C14:0) | H2O + Phosphatidylglycerophosphate (didodecanoyl, n-C12:0) => Phosphatidylglycerol (didodecanoyl, n-C12:0) + Phosphate | periplasm | 3.1.3.27 | - | -
Cardiolipin synthase (periplasmic, n-C12:0) | 2 Phosphatidylglycerol (didodecanoyl, n-C12:0) <=> Cardiolipin (tetradodecanoyl, n-C12:0) + Glycerol | periplasm | - | - | -
Cardiolipin hydrolase (periplasm, n-C12:0) | Cardiolipin (tetradodecanoyl, n-C12:0) + H2O => H+ + 1,2-didodecanoyl-sn-glycerol 3-phosphate + Phosphatidylglycerol (didodecanoyl, n-C12:0) | periplasm | - | - | -
Phosphatidate phosphatase (periplasmic, n-C12:0) | H2O + 1,2-didodecanoyl-sn-glycerol 3-phosphate => 1,2-Diacyl-sn-glycerol (didodecanoyl, n-C12:0) + Phosphate | periplasm | - | - | -
Phospholipase A1 (phosphatidate, n-C12:0) (periplasm) | H2O + 1,2-didodecanoyl-sn-glycerol 3-phosphate => 2-dodecanoyl-sn-glycerol 3-phosphate + Dodecanoate (n-C12:0) | periplasm | 3.1.1.32 | - | -
Phospholipase A2 (phosphatidate, n-C12:0) (periplasm) | H2O + 1,2-didodecanoyl-sn-glycerol 3-phosphate => 1-dodecanoyl-sn-glycerol 3-phosphate + Dodecanoate (n-C12:0) + H+ | periplasm | 3.1.1.4 | - | -
Lysophospholipase L1 (2-acylglycerophosphotidate, n-C12:0) (periplasm) | 1-dodecanoyl-sn-glycerol 3-phosphate + H2O => Dodecanoate (n-C12:0) + Glycerol 3-phosphate + H+ | periplasm | 3.1.1.5 | - | -
Phospholipase A1 (phosphatidylglycerol, n-C12:0) (periplasm) | H2O + Phosphatidylglycerol (didodecanoyl, n-C12:0) => 2-Acyl-sn-glycero-3-phosphoglycerol (n-C12:0) + Dodecanoate (n-C12:0) + H+ | periplasm | - | - | -
Phospholipase A2 (phosphatidylglycerol, n-C12:0) (periplasm) | H2O + Phosphatidylglycerol (didodecanoyl, n-C12:0) => 1-Acyl-sn-glycero-3-phosphoglycerol (n-C12:0) + Dodecanoate (n-C12:0) + H+ | periplasm | - | - | -
Lysophospholipase L1 (2-acylglycerophosphoglycerol, n-C12:0) (periplasm) | 1-Acyl-sn-glycero-3-phosphoglycerol (n-C12:0) + H2O => Dodecanoate (n-C12:0) + Glycerophosphoglycerol + H+ | periplasm | - | - | -
Glycerophosphodiester phosphodiesterase (Glycerophosphoglycerol) | Glycerophosphoglycerol + H2O => Glycerol + Glycerol 3-phosphate + H+ | periplasm | 3.1.4.46 | - | -
Cardiolipin synthase (periplasmic, n-C14:0) | 2 Phosphatidylglycerol (ditetradecanoyl, n-C14:0) <=> Cardiolipin (tetratetradecanoyl, n-C14:0) + Glycerol | periplasm | - | - | -
Cardiolipin hydrolase (periplasm, n-C14:0) | Cardiolipin (tetratetradecanoyl, n-C14:0) + H2O => H+ + 1,2-ditetradecanoyl-sn-glycerol 3-phosphate + Phosphatidylglycerol (ditetradecanoyl, n-C14:0) | periplasm | - | - | -
Phosphatidate phosphatase (periplasmic, n-C14:0) | H2O + 1,2-ditetradecanoyl-sn-glycerol 3-phosphate => 1,2-Diacyl-sn-glycerol (ditetradecanoyl, n-C14:0) + Phosphate | periplasm | - | - | -
Phospholipase A1 (phosphatidate, n-C14:0) (periplasm) | H2O + 1,2-ditetradecanoyl-sn-glycerol 3-phosphate => 2-tetradecanoyl-sn-glycerol 3-phosphate + Tetradecanoate (n-C14:0) | periplasm | 3.1.1.32 | - | -
Phospholipase A2 (phosphatidate, n-C14:0) (periplasm) | H2O + 1,2-ditetradecanoyl-sn-glycerol 3-phosphate => 1-tetradecanoyl-sn-glycerol 3-phosphate + H+ + Tetradecanoate (n-C14:0) | periplasm | 3.1.1.4 | - | -
Lysophospholipase L1 (2-acylglycerophosphotidate, n-C14:0) (periplasm) | 1-tetradecanoyl-sn-glycerol 3-phosphate + H2O => Glycerol 3-phosphate + H+ + Tetradecanoate (n-C14:0) | periplasm | 3.1.1.5 | - | -
Phospholipase A1 (phosphatidylglycerol, n-C14:0) (periplasm) | H2O + Phosphatidylglycerol (ditetradecanoyl, n-C14:0) => 2-Acyl-sn-glycero-3-phosphoglycerol (n-C14:0) + H+ + Tetradecanoate (n-C14:0) | periplasm | - | - | -
Phospholipase A2 (phosphatidylglycerol, n-C14:0) (periplasm) | H2O + Phosphatidylglycerol (ditetradecanoyl, n-C14:0) => 1-Acyl-sn-glycero-3-phosphoglycerol (n-C14:0) + H+ + Tetradecanoate (n-C14:0) | periplasm | - | - | -
Lysophospholipase L1 (2-acylglycerophosphoglycerol, n-C14:0) (periplasm) | 1-Acyl-sn-glycero-3-phosphoglycerol (n-C14:0) + H2O => Glycerophosphoglycerol + H+ + Tetradecanoate (n-C14:0) | periplasm | - | - | -
Cardiolipin synthase (periplasmic, n-C14:1) | 2 Phosphatidylglycerol (ditetradec-7-enoyl, n-C14:1) <=> Cardiolipin (tetratetradec-7-enoyl, n-C14:1) + Glycerol | periplasm | - | - | -
Cardiolipin hydrolase (periplasm, n-C14:1) | Cardiolipin (tetratetradec-7-enoyl, n-C14:1) + H2O => H+ + 1,2-ditetradec-7-enoyl-sn-glycerol 3-phosphate + Phosphatidylglycerol (ditetradec-7-enoyl, n-C14:1) | periplasm | - | - | -
Phosphatidate phosphatase (periplasmic, n-C14:1) | H2O + 1,2-ditetradec-7-enoyl-sn-glycerol 3-phosphate => 1,2-Diacyl-sn-glycerol (ditetradec-7-enoyl, n-C14:1) + Phosphate | periplasm | - | - | -
Phospholipase A1 (phosphatidate, n-C14:1) (periplasm) | H2O + 1,2-ditetradec-7-enoyl-sn-glycerol 3-phosphate => 2-tetradec-7-enoyl-sn-glycerol 3-phosphate + Tetradecenoate (n-C14:1) | periplasm | 3.1.1.32 | - | -
Phospholipase A2 (phosphatidate, n-C14:1) (periplasm) | H2O + 1,2-ditetradec-7-enoyl-sn-glycerol 3-phosphate => 1-tetradec-7-enoyl-sn-glycerol 3-phosphate + H+ + Tetradecenoate (n-C14:1) | periplasm | 3.1.1.4 | - | -
Lysophospholipase L1 (2-acylglycerophosphotidate, n-C14:1) (periplasm) | 1-tetradec-7-enoyl-sn-glycerol 3-phosphate + H2O => Glycerol 3-phosphate + H+ + Tetradecenoate (n-C14:1) | periplasm | 3.1.1.5 | - | -
Phospholipase A1 (phosphatidylglycerol, n-C14:1) (periplasm) | H2O + Phosphatidylglycerol (ditetradec-7-enoyl, n-C14:1) => 2-Acyl-sn-glycero-3-phosphoglycerol (n-C14:1) + H+ + Tetradecenoate (n-C14:1) | periplasm | - | - | -
Phospholipase A2 (phosphatidylglycerol, n-C14:1) (periplasm) | H2O + Phosphatidylglycerol (ditetradec-7-enoyl, n-C14:1) => 1-Acyl-sn-glycero-3-phosphoglycerol (n-C14:1) + H+ + Tetradecenoate (n-C14:1) | periplasm | - | - | -
Lysophospholipase L1 (2-acylglycerophosphoglycerol, n-C14:1) (periplasm) | 1-Acyl-sn-glycero-3-phosphoglycerol (n-C14:1) + H2O => Glycerophosphoglycerol + H+ + Tetradecenoate (n-C14:1) | periplasm | - | - | -
Cardiolipin synthase (periplasmic, n-C16:0) | 2 Phosphatidylglycerol (dihexadecanoyl, n-C16:0) <=> Cardiolipin (tetrahexadecanoyl, n-C16:0) + Glycerol | periplasm | - | - | -
Cardiolipin hydrolase (periplasm, n-C16:0) | Cardiolipin (tetrahexadecanoyl, n-C16:0) + H2O => H+ + 1,2-dihexadecanoyl-sn-glycerol 3-phosphate + Phosphatidylglycerol (dihexadecanoyl, n-C16:0) | periplasm | - | - | -
Phosphatidate phosphatase (periplasmic, n-C16:0) | H2O + 1,2-dihexadecanoyl-sn-glycerol 3-phosphate => 1,2-Diacyl-sn-glycerol (dihexadecanoyl, n-C16:0) + Phosphate | periplasm | 3.1.3.4 | - | -
Phospholipase A1 (phosphatidate, n-C16:0) (periplasm) | H2O + 1,2-dihexadecanoyl-sn-glycerol 3-phosphate => 2-hexadecanoyl-sn-glycerol 3-phosphate + Hexadecanoate (n-C16:0) | periplasm | 3.1.1.32 | - | -
Phospholipase A2 (phosphatidate, n-C16:0) (periplasm) | H2O + 1,2-dihexadecanoyl-sn-glycerol 3-phosphate => 1-hexadecanoyl-sn-glycerol 3-phosphate + H+ + Hexadecanoate (n-C16:0) | periplasm | 3.1.1.4 | - | -
Lysophospholipase L1 (2-acylglycerophosphotidate, n-C16:0) (periplasm) | 1-hexadecanoyl-sn-glycerol 3-phosphate + H2O => Glycerol 3-phosphate + H+ + Hexadecanoate (n-C16:0) | periplasm | 3.1.1.5 | - | -
Phospholipase A1 (phosphatidylglycerol, n-C16:0) (periplasm) | H2O + Phosphatidylglycerol (dihexadecanoyl, n-C16:0) => 2-Acyl-sn-glycero-3-phosphoglycerol (n-C16:0) + H+ + Hexadecanoate (n-C16:0) | periplasm | - | - | -
Phospholipase A2 (phosphatidylglycerol, n-C16:0) (periplasm) | H2O + Phosphatidylglycerol (dihexadecanoyl, n-C16:0) => 1-Acyl-sn-glycero-3-phosphoglycerol (n-C16:0) + H+ + Hexadecanoate (n-C16:0) | periplasm | - | - | -
Lysophospholipase L1 (2-acylglycerophosphoglycerol, n-C16:0) (periplasm) | 1-Acyl-sn-glycero-3-phosphoglycerol (n-C16:0) + H2O => Glycerophosphoglycerol + H+ + Hexadecanoate (n-C16:0) | periplasm | - | - | -
Cardiolipin synthase (periplasmic, n-C16:1) | 2 Phosphatidylglycerol (dihexadec-9-enoyl, n-C16:1) <=> Cardiolipin (tetrahexadec-9-enoyl, n-C16:1) + Glycerol | periplasm | - | - | -
Cardiolipin hydrolase (periplasm, n-C16:1) | Cardiolipin (tetrahexadec-9-enoyl, n-C16:1) + H2O => H+ + 1,2-dihexadec-9-enoyl-sn-glycerol 3-phosphate + Phosphatidylglycerol (dihexadec-9-enoyl, n-C16:1) | periplasm | - | - | -
Phosphatidate phosphatase (periplasmic, n-C16:1) | H2O + 1,2-dihexadec-9-enoyl-sn-glycerol 3-phosphate => 1,2-Diacyl-sn-glycerol (dihexadec-9-enoyl, n-C16:1) + Phosphate | periplasm | - | - | -
Phospholipase A1 (phosphatidate, n-C16:1) (periplasm) | H2O + 1,2-dihexadec-9-enoyl-sn-glycerol 3-phosphate => 2-hexadec-9-enoyl-sn-glycerol 3-phosphate + Hexadecenoate (n-C16:1) | periplasm | - | - | -
Phospholipase A2 (phosphatidate, n-C16:1) (periplasm) | H2O + 1,2-dihexadec-9-enoyl-sn-glycerol 3-phosphate => 1-hexadec-9-enoyl-sn-glycerol 3-phosphate + H+ + Hexadecenoate (n-C16:1) | periplasm | - | - | -
Lysophospholipase L1 (2-acylglycerophosphotidate, n-C16:1) (periplasm) | 1-hexadec-9-enoyl-sn-glycerol 3-phosphate + H2O => Glycerol 3-phosphate + H+ + Hexadecenoate (n-C16:1) | periplasm | - | - | -
Phospholipase A1 (phosphatidylglycerol, n-C16:1) (periplasm) | H2O + Phosphatidylglycerol (dihexadec-9-enoyl, n-C16:1) => 2-Acyl-sn-glycero-3-phosphoglycerol (n-C16:1) + H+ + Hexadecenoate (n-C16:1) | periplasm | - | - | -
Phospholipase A2 (phosphatidylglycerol, n-C16:1) (periplasm) | H2O + Phosphatidylglycerol (dihexadec-9-enoyl, n-C16:1) => 1-Acyl-sn-glycero-3-phosphoglycerol (n-C16:1) + H+ + Hexadecenoate (n-C16:1) | periplasm | - | - | -
Lysophospholipase L1 (2-acylglycerophosphoglycerol, n-C16:1) (periplasm) | 1-Acyl-sn-glycero-3-phosphoglycerol (n-C16:1) + H2O => Glycerophosphoglycerol + H+ + Hexadecenoate (n-C16:1) | periplasm | - | - | -
Cardiolipin synthase (periplasmic, n-C18:0) | 2 Phosphatidylglycerol (dioctadecanoyl, n-C18:0) <=> Cardiolipin (tetraoctadecanoyl, n-C18:0) + Glycerol | periplasm | - | - | -
Cardiolipin hydrolase (periplasm, n-C18:0) | Cardiolipin (tetraoctadecanoyl, n-C18:0) + H2O => H+ + 1,2-dioctadecanoyl-sn-glycerol 3-phosphate + Phosphatidylglycerol (dioctadecanoyl, n-C18:0) | periplasm | - | - | -
Phosphatidate phosphatase (periplasmic, n-C18:0) | H2O + 1,2-dioctadecanoyl-sn-glycerol 3-phosphate => 1,2-Diacyl-sn-glycerol (dioctadecanoyl, n-C18:0) + Phosphate | periplasm | - | - | -
Phospholipase A1 (phosphatidate, n-C18:0) (periplasm) | H2O + 1,2-dioctadecanoyl-sn-glycerol 3-phosphate => 2-octadecanoyl-sn-glycerol 3-phosphate + Octadecanoate (n-C18:0) | periplasm | 3.1.1.32 | - | -
Phospholipase A2 (phosphatidate, n-C18:0) (periplasm) | H2O + 1,2-dioctadecanoyl-sn-glycerol 3-phosphate => 1-octadecanoyl-sn-glycerol 3-phosphate + H+ + Octadecanoate (n-C18:0) | periplasm | 3.1.1.4 | - | -
Lysophospholipase L1 (2-acylglycerophosphotidate, n-C18:0) (periplasm) | 1-octadecanoyl-sn-glycerol 3-phosphate + H2O => Glycerol 3-phosphate + H+ + Octadecanoate (n-C18:0) | periplasm | 3.1.1.5 | - | -
Phospholipase A1 (phosphatidylglycerol, n-C18:0) (periplasm) | H2O + Phosphatidylglycerol (dioctadecanoyl, n-C18:0) => 2-Acyl-sn-glycero-3-phosphoglycerol (n-C18:0) + H+ + Octadecanoate (n-C18:0) | periplasm | - | - | -
Phospholipase A2 (phosphatidylglycerol, n-C18:0) (periplasm) | H2O + Phosphatidylglycerol (dioctadecanoyl, n-C18:0) => 1-Acyl-sn-glycero-3-phosphoglycerol (n-C18:0) + H+ + Octadecanoate (n-C18:0) | periplasm | - | - | -
Lysophospholipase L1 (2-acylglycerophosphoglycerol, n-C18:0) (periplasm) | 1-Acyl-sn-glycero-3-phosphoglycerol (n-C18:0) + H2O => Glycerophosphoglycerol + H+ + Octadecanoate (n-C18:0) | periplasm | - | - | -
Cardiolipin synthase (periplasmic, n-C18:1) | 2 Phosphatidylglycerol (dioctadec-11-enoyl, n-C18:1) <=> Cardiolipin (tetraoctadec-11-enoyl, n-C18:1) + Glycerol | periplasm | - | - | -
Cardiolipin hydrolase (periplasm, n-C18:1) | Cardiolipin (tetraoctadec-11-enoyl, n-C18:1) + H2O => H+ + 1,2-dioctadec-11-enoyl-sn-glycerol 3-phosphate + Phosphatidylglycerol (dioctadec-11-enoyl, n-C18:1) | periplasm | - | - | -
Phosphatidate phosphatase (periplasmic, n-C18:1) | H2O + 1,2-dioctadec-11-enoyl-sn-glycerol 3-phosphate => 1,2-Diacyl-sn-glycerol (dioctadec-11-enoyl, n-C18:1) + Phosphate | periplasm | - | - | -
Phospholipase A1 (phosphatidate, n-C18:1) (periplasm) | H2O + 1,2-dioctadec-11-enoyl-sn-glycerol 3-phosphate => 2-octadec-11-enoyl-sn-glycerol 3-phosphate + Octadecenoate (n-C18:1) | periplasm | - | - | -
Phospholipase A2 (phosphatidate, n-C18:1) (periplasm) | H2O + 1,2-dioctadec-11-enoyl-sn-glycerol 3-phosphate => 1-octadec-11-enoyl-sn-glycerol 3-phosphate + H+ + Octadecenoate (n-C18:1) | periplasm | - | - | -
Lysophospholipase L1 (2-acylglycerophosphotidate, n-C18:1) (periplasm) | 1-octadec-11-enoyl-sn-glycerol 3-phosphate + H2O => Glycerol 3-phosphate + H+ + Octadecenoate (n-C18:1) | periplasm | - | - | -
Phospholipase A1 (phosphatidylglycerol, n-C18:1) (periplasm) | H2O + Phosphatidylglycerol (dioctadec-11-enoyl, n-C18:1) => 2-Acyl-sn-glycero-3-phosphoglycerol (n-C18:1) + H+ + Octadecenoate (n-C18:1) | periplasm | - | - | -
Phospholipase A2 (phosphatidylglycerol, n-C18:1) (periplasm) | H2O + Phosphatidylglycerol (dioctadec-11-enoyl, n-C18:1) => 1-Acyl-sn-glycero-3-phosphoglycerol (n-C18:1) + H+ + Octadecenoate (n-C18:1) | periplasm | - | - | -
Lysophospholipase L1 (2-acylglycerophosphoglycerol, n-C18:1) (periplasm) | 1-Acyl-sn-glycero-3-phosphoglycerol (n-C18:1) + H2O => Glycerophosphoglycerol + H+ + Octadecenoate (n-C18:1) | periplasm | - | - | -
Phosphatidylglycerol phosphate phosphatase (periplasm, n-C14:0) | H2O + Phosphatidylglycerophosphate (ditetradecanoyl, n-C14:0) => Phosphatidylglycerol (ditetradecanoyl, n-C14:0) + Phosphate | periplasm | - | - | -
Phosphatidylglycerol phosphate phosphatase (periplasm, n-C14:1) | H2O + Phosphatidylglycerophosphate (ditetradec-7-enoyl, n-C14:1) => Phosphatidylglycerol (ditetradec-7-enoyl, n-C14:1) + Phosphate | periplasm | - | - | -
Phosphatidylglycerol phosphate phosphatase (periplasm, n-C16:0) | H2O + Phosphatidylglycerophosphate (dihexadecanoyl, n-C16:0) => Phosphatidylglycerol (dihexadecanoyl, n-C16:0) + Phosphate | periplasm | 3.1.3.27 | - | -
Phosphatidylglycerol phosphate phosphatase (periplasm, n-C16:1) | H2O + Phosphatidylglycerophosphate (dihexadec-9-enoyl, n-C16:1) => Phosphatidylglycerol (dihexadec-9-enoyl, n-C16:1) + Phosphate | periplasm | 3.1.3.27 | - | -
Phosphatidylglycerol phosphate phosphatase (periplasm, n-C18:0) | H2O + Phosphatidylglycerophosphate (dioctadecanoyl, n-C18:0) => Phosphatidylglycerol (dioctadecanoyl, n-C18:0) + Phosphate | periplasm | 3.1.3.27 | - | -
Phosphatidylglycerol phosphate phosphatase (periplasm, n-C18:1) | H2O + Phosphatidylglycerophosphate (dioctadec-11-enoyl, n-C18:1) => Phosphatidylglycerol (dioctadec-11-enoyl, n-C18:1) + Phosphate | periplasm | 3.1.3.27 | - | -
Phospholipase A1 (phosphatidylethanolamine, n-C12:0) (periplasm) | H2O + Phosphatidylethanolamine (didodecanoyl, n-C12:0) => 2-Acyl-sn-glycero-3-phosphoethanolamine (n-C12:0) + Dodecanoate (n-C12:0) + H+ | periplasm | - | - | -
Phospholipase A1 (phosphatidylethanolamine, n-C14:0) (periplasm) | H2O + Phosphatidylethanolamine (ditetradecanoyl, n-C14:0) => 2-Acyl-sn-glycero-3-phosphoethanolamine (n-C14:0) + H+ + Tetradecanoate (n-C14:0) | periplasm | - | - | -
Phospholipase A1 (phosphatidylethanolamine, n-C14:1) (periplasm) | H2O + Phosphatidylethanolamine (ditetradec-7-enoyl, n-C14:1) => 2-Acyl-sn-glycero-3-phosphoethanolamine (n-C14:1) + H+ + Tetradecenoate (n-C14:1) | periplasm | - | - | -
Phospholipase A1 (phosphatidylethanolamine, n-C16:0) (periplasm) | H2O + Phosphatidylethanolamine (dihexadecanoyl, n-C16:0) => 2-Acyl-sn-glycero-3-phosphoethanolamine (n-C16:0) + H+ + Hexadecanoate (n-C16:0) | periplasm | 3.1.1.32 | - | -
Phospholipase A1 (phosphatidylethanolamine, n-C16:1) (periplasm) | H2O + Phosphatidylethanolamine (dihexadec-9enoyl, n-C16:1) => 2-Acyl-sn-glycero-3-phosphoethanolamine (n-C16:1) + H+ + Hexadecenoate (n-C16:1) | periplasm | - | - | -
Phospholipase A1 (phosphatidylethanolamine, n-C18:0) (periplasm) | H2O + Phosphatidylethanolamine (dioctadecanoyl, n-C18:0) => 2-Acyl-sn-glycero-3-phosphoethanolamine (n-C18:0) + H+ + Octadecanoate (n-C18:0) | periplasm | 3.1.1.32 | - | -
Phospholipase A1 (phosphatidylethanolamine, n-C18:1) (periplasm) | H2O + Phosphatidylethanolamine (dioctadec-11-enoyl, n-C18:1) => 2-Acyl-sn-glycero-3-phosphoethanolamine (n-C18:1) + H+ + Octadecenoate (n-C18:1) | periplasm | - | - | -
Phospholipase A2 (phosphatidylethanolamine, n-C12:0) (periplasm) | H2O + Phosphatidylethanolamine (didodecanoyl, n-C12:0) => 1-Acyl-sn-glycero-3-phosphoethanolamine (n-C12:0) + Dodecanoate (n-C12:0) + H+ | periplasm | - | - | -
Lysophospholipase L1 (2-acylglycerophosphoethanolamine, n-C12:0) (periplasm) | 1-Acyl-sn-glycero-3-phosphoethanolamine (n-C12:0) + H2O => Dodecanoate (n-C12:0) + Sn-Glycero-3-phosphoethanolamine + H+ | periplasm | - | - | -
Glycerophosphodiester phosphodiesterase (Glycerophosphoethanolamine) | Sn-Glycero-3-phosphoethanolamine + H2O => Ethanolamine + Glycerol 3-phosphate + H+ | periplasm | 3.1.4.46 | - | -
Phospholipase A2 (phosphatidylethanolamine, n-C14:0) (periplasm) | H2O + Phosphatidylethanolamine (ditetradecanoyl, n-C14:0) => 1-Acyl-sn-glycero-3-phosphoethanolamine (n-C14:0) + H+ + Tetradecanoate (n-C14:0) | periplasm | - | - | -
Lysophospholipase L1 (2-acylglycerophosphoethanolamine, n-C14:0) (periplasm) | 1-Acyl-sn-glycero-3-phosphoethanolamine (n-C14:0) + H2O => Sn-Glycero-3-phosphoethanolamine + H+ + Tetradecanoate (n-C14:0) | periplasm | - | - | -
Phospholipase A2 (phosphatidylethanolamine, n-C16:0) (periplasm) | H2O + Phosphatidylethanolamine (dihexadecanoyl, n-C16:0) => 1-Acyl-sn-glycero-3-phosphoethanolamine (n-C16:0) + H+ + Hexadecanoate (n-C16:0) | periplasm | - | - | -
Lysophospholipase L1 (2-acylglycerophosphoethanolamine, n-C16:0) (periplasm) | 1-Acyl-sn-glycero-3-phosphoethanolamine (n-C16:0) + H2O => Sn-Glycero-3-phosphoethanolamine + H+ + Hexadecanoate (n-C16:0) | periplasm | - | - | -
Phospholipase A2 (phosphatidylethanolamine, n-C18:0) (periplasm) | H2O + Phosphatidylethanolamine (dioctadecanoyl, n-C18:0) => 1-Acyl-sn-glycero-3-phosphoethanolamine (n-C18:0) + H+ + Octadecanoate (n-C18:0) | periplasm | - | - | -
Lysophospholipase L1 (2-acylglycerophosphoethanolamine, n-C18:0) (periplasm) | 1-Acyl-sn-glycero-3-phosphoethanolamine (n-C18:0) + H2O => Sn-Glycero-3-phosphoethanolamine + H+ + Octadecanoate (n-C18:0) | periplasm | - | - | -
Phospholipase A2 (phosphatidylethanolamine, n-C18:1) (periplasm) | H2O + Phosphatidylethanolamine (dioctadec-11-enoyl, n-C18:1) => 1-Acyl-sn-glycero-3-phosphoethanolamine (n-C18:1) + H+ + Octadecenoate (n-C18:1) | periplasm | - | - | -
Lysophospholipase L1 (2-acylglycerophosphoethanolamine, n-C18:1) (periplasm) | 1-Acyl-sn-glycero-3-phosphoethanolamine (n-C18:1) + H2O => Sn-Glycero-3-phosphoethanolamine + H+ + Octadecenoate (n-C18:1) | periplasm | - | - | -

Subsystem: Glycerophospholipid metabolism